A KEGG organism pathway
Organism: Bifidobacterium animalis subsp. lactis BB-12 (Prokaryotes > Bacteria > Actinomycetota > Bifidobacterium)
Derived from the reference map by orthology, which does not show that the pathway is active here.

[Reaction sequence 1]
1. Acetyl-CoA <=> Acetyl phosphate. Acetyl-CoA + Orthophosphate <=> CoA + Acetyl phosphate (R00230, EC 2.3.1.8). Catalysed by phosphate acetyltransferase: pta (BIF_00008).
2. Acetyl phosphate <=> Acetate. ATP + Acetate <=> ADP + Acetyl phosphate (R00315, EC 2.7.2.1). Catalysed by acetate kinase: BIF_00693.

[Further reactions]
Succinate <=> Fumarate. Quinone + Succinate <=> Hydroquinone + Fumarate (R02164, EC 1.3.5.1). Catalysed by succinate dehydrogenase flavoprotein subunit: BIF_01064; succinate dehydrogenase iron-sulfur subunit: BIF_01063.
Phosphoenolpyruvate => Oxaloacetate. Orthophosphate + Oxaloacetate <=> H2O + Phosphoenolpyruvate + CO2 (R00345, EC 4.1.1.31). Catalysed by phosphoenolpyruvate carboxylase: BIF_01297.
Succinate => Succinyl-CoA. ATP + Succinate + CoA <=> ADP + Orthophosphate + Succinyl-CoA (R00405, EC 6.2.1.5). Catalysed by succinyl-CoA synthetase alpha subunit: sucD (BIF_01073); succinyl-CoA synthetase beta subunit: sucC (BIF_01074).
2-Oxoglutarate => Isocitrate. Isocitrate + NADP+ <=> 2-Oxoglutarate + CO2 + NADPH + H+ (R00267, EC 1.1.1.42). Catalysed by isocitrate dehydrogenase: BIF_00445.
Isocitrate => cis-Aconitate. Isocitrate <=> cis-Aconitate + H2O (R01900, EC 4.2.1.3). Catalysed by aconitate hydratase: acnA (BIF_00057).
cis-Aconitate => Citrate. Citrate <=> cis-Aconitate + H2O (R01325, EC 4.2.1.3). Catalysed by aconitate hydratase: acnA.
Formate + Tetrahydrofolate => 10-Formyltetrahydrofolate. Tetrahydrofolate + Formate + ATP <=> ADP + Orthophosphate + 10-Formyltetrahydrofolate (R00943, EC 6.3.4.3). Catalysed by formate--tetrahydrofolate ligase: BIF_01353.
10-Formyltetrahydrofolate => 5,10-Methenyltetrahydrofolate. 5,10-Methenyltetrahydrofolate + H2O <=> 10-Formyltetrahydrofolate + H+ (R01655, EC 3.5.4.9). Catalysed by methylenetetrahydrofolate dehydrogenase (NADP+) / methenyltetrahydrofolate cyclohydrolase: BIF_01088.
5,10-Methenyltetrahydrofolate => 5,10-Methylenetetrahydrofolate. 5,10-Methylenetetrahydrofolate + NADP+ <=> 5,10-Methenyltetrahydrofolate + NADPH (R01220, EC 1.5.1.5). Catalysed by methylenetetrahydrofolate dehydrogenase (NADP+) / methenyltetrahydrofolate cyclohydrolase: BIF_01088.
5,10-Methylenetetrahydrofolate => 5-Methyltetrahydrofolate. 5-Methyltetrahydrofolate + NAD+ <=> 5,10-Methylenetetrahydrofolate + NADH + H+ (R07168, EC 1.5.1.54). Catalysed by methylenetetrahydrofolate reductase (NADH): metF (BIF_00317).

The pathway described above: Carbon fixation pathways in prokaryotes - Bifidobacterium animalis subsp. lactis BB-12
KEGG pathway bbb00720
Class: Metabolism > Energy metabolism

[Modules complete in this genome]
Phosphate acetyltransferase-acetate kinase pathway, acetyl-CoA => acetate (M00579)
